Alanine and Aspartate Metabolism in an organism or community that the file does not name
Subsystem of NT5072 (franciscozorrilla/melanie_screen_GEMs), a genome-scale metabolic model of an organism or community that the file does not name. It holds 7 reactions and 6 genes.
The model file names no subsystems; reactions are grouped by the subsystem or pathway that their identifiers have in BiGG, VMH, KEGG or MetaCyc, so a group may be only a fragment of its pathway.

reaction | equation | compartment | EC | gene rule | PMID
ALAR: Alanine racemase | L-Alanine <=> D-Alanine | cytosol | 5.1.1.1 | NZ_JVGP01000033_1_35 | -
ALATA_L: L-alanine transaminase | 2-Oxoglutarate + L-Alanine <=> L-Glutamate + Pyruvate | cytosol | 2.6.1.2 | NZ_JVGP01000033_1_40 | -
ASPTA: Aspartate transaminase | 2-Oxoglutarate + L-Aspartate <=> L-Glutamate + Oxaloacetate | cytosol | 2.6.1.1 | NZ_JVGP01000013_1_49 | -
ASNNpp: L-asparaginase | L-Asparagine + H2O => L-Aspartate + Ammonium | periplasm | 3.5.1.38 | - | -
ASNN: L-asparaginase | L-Asparagine + H2O => L-Aspartate + Ammonium | cytosol | 3.5.1.38 | NZ_JVGP01000033_1_37 | -
ASNS1: Asparagine synthase (glutamine-hydrolysing) | L-Aspartate + ATP + L-Glutamine + H2O => AMP + L-Asparagine + L-Glutamate + H+ + Diphosphate | cytosol | 6.3.5.4 | NZ_JVGP01000035_1_14 | -
ASNS2: Asparagine synthetase | L-Aspartate + ATP + Ammonium => AMP + L-Asparagine + H+ + Diphosphate | cytosol | 6.3.1.1 | NZ_JVGP01000012_1_108 | -

Genes: NZ_JVGP01000033_1_35, NZ_JVGP01000033_1_40, NZ_JVGP01000033_1_37, NZ_JVGP01000035_1_14, NZ_JVGP01000012_1_108, NZ_JVGP01000013_1_49